Carbon fixation in photosynthetic organisms in Chlamydophila caviae (strain GPIC)
Subsystem of Path2Models BMID000000140441, a genome-scale metabolic model of Chlamydophila caviae (strain GPIC). It holds 19 reactions and 19 genes.
The model assigns no subsystems; reactions are grouped by the KEGG pathway of their KEGG reaction, so a group may be only a fragment of its pathway. Arrows are two-way because the pipeline did not curate directions.

reaction | equation | compartment | EC | gene rule | PMID
MNXR2184_i: D-fructose-1,6-bisphosphate D-glyceraldehyde-3-phosphate-lyase (glycerone-phosphate-forming) | D-fructofuranose 1,6-bisphosphate(4-) ⇌ D-glyceraldehyde 3-phosphate + glycerone phosphate | intracellular | 4.1.2.13 | CCA00499 or MetaCyc_GH8L_516_MONOMER | -
MNXR2549_i: D-glyceraldehyde-3-phosphate:NAD+ oxidoreductase (phosphorylating) | H(+) + NADH(2-) + 3-phosphonato-D-glyceroyl phosphate(4-) ⇌ D-glyceraldehyde 3-phosphate + NAD(+) + phosphate | intracellular | 1.2.1.12, 1.2.1.13, 1.2.1.59 | CCA00116 | -
MNXR5115_i: D-glyceraldehyde-3-phosphate aldose-ketose-isomerase | glycerone phosphate ⇌ D-glyceraldehyde 3-phosphate | intracellular | 5.3.1.1 | CCA00308 or MetaCyc_GH8L_323_MONOMER | -
MNXR56324_i: Sedoheptulose-7-phosphate:D-glyceraldehyde-3-phosphate glycolaldehyde transferase | sedoheptulose 7-phosphate(2-) + D-glyceraldehyde 3-phosphate ⇌ D-xylulose 5-phosphate(2-) + D-ribose 5-phosphate | intracellular | 2.2.1.1 | CCA00875 or MetaCyc_GH8L_909_MONOMER | -
MNXR55894_i: D-ribose-5-phosphate aldose-ketose-isomerase | D-ribulose 5-phosphate(2-) ⇌ D-ribose 5-phosphate | intracellular | 5.3.1.20, 5.3.1.6 | CCA00632 or MetaCyc_GH8L_657_MONOMER | -
MNXR4653_i: D-Ribulose-5-phosphate 3-epimerase | D-xylulose 5-phosphate(2-) ⇌ D-ribulose 5-phosphate(2-) | intracellular | 5.1.3.1 | CCA00551 or MetaCyc_GH8L_572_MONOMER | -
MNXR35646_i: D-Fructose 6-phosphate:D-glyceraldehyde-3-phosphate glycolaldehyde transferase | D-xylulose 5-phosphate(2-) + D-erythrose 4-phosphate(2-) ⇌ D-glyceraldehyde 3-phosphate + beta-D-fructofuranose 6-phosphate(2-) | intracellular | 2.2.1.1 | CCA00875 or MetaCyc_GH8L_909_MONOMER | -
MNXR2550_i: D-glyceraldehyde-3-phosphate:NADP+ oxidoreductase (phosphorylating) | H(+) + 3-phosphonato-D-glyceroyl phosphate(4-) + NADPH ⇌ NADP(+) + D-glyceraldehyde 3-phosphate + phosphate | intracellular | 1.2.1.13, 1.2.1.59 | CCA00116 or MetaCyc_GH8L_123_MONOMER | -
MNXR3468_i: (S)-malate:NADP+ oxidoreductase | H(+) + oxaloacetate + NADPH ⇌ NADP(+) + (S)-malate | intracellular | 1.1.1.299, 1.1.1.82 | CCA00734 | -
MNXR3464_i: (S)-malate:NAD+ oxidoreductase | H(+) + NADH(2-) + oxaloacetate ⇌ NAD(+) + (S)-malate | intracellular | 1.1.1.299, 1.1.1.37, 1.1.1.38 | CCA00734 or MetaCyc_GH8L_763_MONOMER | -
MNXR3471_i: (S)-Malate:NADP+ oxidoreductase(oxaloacetate-decarboxylating) | CO(2) + pyruvate + NADPH ⇌ NADP(+) + (S)-malate | intracellular | 1.1.1.38, 1.1.1.39, 1.1.1.40, 4.1.1.3 | - | -
MNXR3470_i: (S)-malate:NAD+ oxidoreductase (decarboxylating) | NAD(+) + (S)-malate ⇌ NADH(2-) + CO(2) + pyruvate | intracellular | 1.1.1.38, 1.1.1.39, 1.1.1.40, 4.1.1.3 | - | -
MNXR4383_i: ATP:oxaloacetate carboxy-lyase (transphosphorylating;phosphoenolpyruvate-forming) | CO(2) + ADP + phosphoenolpyruvate ⇌ ATP + oxaloacetate | intracellular | 4.1.1.49 | CCA00916 | -
MNXR32641_i: L-Aspartate:2-oxoglutarate aminotransferase | oxaloacetate + L-glutamate ⇌ 2-oxoglutarate + L-aspartate(1-) | intracellular | 2.6.1.1 | CCA00005 | -
MNXR32635_i: L-Alanine:2-oxoglutarate aminotransferase | pyruvate + L-glutamate ⇌ 2-oxoglutarate + L-alanine zwitterion | intracellular | 2.6.1.2 | CCA00005 | -
MNXR4381_i: phosphate:oxaloacetate carboxy-lyase (adding phosphate;phosphoenolpyruvate-forming) | H(+) + oxaloacetate + phosphate ⇌ CO(2) + H2O + phosphoenolpyruvate | intracellular | 4.1.1.31 | CCA00916 | -
MNXR39683_i: D-Fructose-1,6-bisphosphate 1-phosphohydrolase | H2O + D-fructofuranose 1,6-bisphosphate(4-) ⇌ beta-D-fructofuranose 6-phosphate(2-) + phosphate | intracellular | 3.1.3.11 | CCA00608 | -
MNXR2186_i: Sedoheptulose 1,7-bisphosphate D-glyceraldehyde-3-phosphate-lyase | D-erythrose 4-phosphate(2-) + glycerone phosphate ⇌ sedoheptulose 1,7-bisphosphate(4-) | intracellular | 4.1.2.-, 4.1.2.13 | CCA00499 | -
MNXR4189_i: ATP:3-phospho-D-glycerate 1-phosphotransferase | 3-phosphonato-D-glyceroyl phosphate(4-) + ADP ⇌ 3-phospho-D-glycerate + ATP | intracellular | 2.7.2.3 | CCA00061 or MetaCyc_GH8L_67_MONOMER | -